One subsystem of A_muciniphila (behzadk/ParaGEM), a genome-scale metabolic model of an organism or community that the file does not name: 3 reactions and 2 genes.
The model file names no subsystems; reactions are grouped by the subsystem or pathway that their identifiers have in BiGG, VMH, KEGG or MetaCyc, so a group may be only a fragment of its pathway.

1. Quinon:iron(III) oxidoreductase
   2 Fe3+ [extracellular space] + Ubiquinol [cytosol] -> 2 Fe2+ [extracellular space] + 2 H+ [extracellular space] + Ubiquinone [cytosol]

2. Flavodoxin : nadp reductase
   2 Flavodoxin reduced + H+ + Nicotinamide adenine dinucleotide - reduced + 2 Nicotinamide adenine dinucleotide phosphate <-> 2 Flavodoxin semi oxidized + Nicotinamide adenine dinucleotide + 2 Nicotinamide adenine dinucleotide phosphate - reduced  (cytosol)

3. NADH dehydrogenase
   3 H+ [cytosol] + Nicotinamide adenine dinucleotide - reduced [cytosol] + Ubiquinone [cytosol] -> Nicotinamide adenine dinucleotide [cytosol] + 2 H+ [extracellular space] + Ubiquinol [cytosol]
   Genes: ACD05432_1 or ACD05433_1

Genes: ACD05432_1, ACD05433_1

Subsystem: Energy Metabolism